BiGGr 562_50524: Metabolite Repair
Organism: Escherichia coli (genome 562.50524)
8 reactions and 2 genes.
The model file names no subsystems; reactions are grouped by the subsystem or pathway that their identifiers have in BiGG, VMH, KEGG or MetaCyc, so a group may be only a fragment of its pathway.

1. NADPHX dehydratase
   ADP(3-) + (S)-NADPHX(4-) → adenosine 5'-monophosphate(2-) + hydron + NADPH(4-) + hydrogenphosphate  (cytosol)
   Genes: DKLNOOIN_02701

2. NADPH hydratase
   water + NADPH(4-) → (R)-NADPHX(4-)  (cytosol)
   Genes: DKLNOOIN_00532

3. NADPHX epimerase
   (R)-NADPHX(4-) ⇌ (S)-NADPHX(4-)  (cytosol)
   Genes: DKLNOOIN_02701

4. NADPH hydratase
   water + NADPH(4-) → (S)-NADPHX(4-)  (cytosol)
   Genes: DKLNOOIN_00532

5. NADH hydratase
   water + NADH(2-) → (R)-NADHX(2-)  (cytosol)
   Genes: DKLNOOIN_00532

6. NADHX epimerase
   (S)-NADHX(2-) ⇌ (R)-NADHX(2-)  (cytosol)
   Genes: DKLNOOIN_02701

7. NADHX dehydratase
   ADP(3-) + (S)-NADHX(2-) → adenosine 5'-monophosphate(2-) + hydron + NADH(2-) + hydrogenphosphate  (cytosol)
   Genes: DKLNOOIN_02701

8. NADH hydratase
   water + NADH(2-) → (S)-NADHX(2-)  (cytosol)
   Genes: DKLNOOIN_00532

Genes: DKLNOOIN_02701, DKLNOOIN_00532